1965587.0 (lanl/friendlyNets): glycine biosynthesis II
Organism: Anaeromassilibacillus sp. An200
3 reactions.
The model file names no subsystems; reactions are grouped by the subsystem or pathway that their identifiers have in BiGG, VMH, KEGG or MetaCyc, so a group may be only a fragment of its pathway.

reaction | equation | compartment | EC | gene rule | PMID
RXN-8629 | DIHYDROLIPOYL-GCVH + NAD → PROTEIN-LIPOYLLYSINE + NADH + H+ | cytosol | 1.8.1.4 | - | -
glycine:H-protein-lipoyllysine oxidoreductase (decarboxylating, acceptor-amino-methylating) | Glycine + H+ + PROTEIN-LIPOYLLYSINE → CO2 + AMINOMETHYLDIHYDROLIPOYL-GCVH | cytosol | 1.4.4.2 | - | -
[protein]-8-S-aminomethyldihydrolipoyllysine:tetrahydrofolate aminomethyltransferase (ammonia-forming) | AMINOMETHYLDIHYDROLIPOYL-GCVH + Tetrahydrofolate → NH3 + 5-10-Methylenetetrahydrofolate + DIHYDROLIPOYL-GCVH | cytosol | 2.1.2.10 | - | -